One subsystem of SRR9274759.asm1 (Gibbons-Lab/2021_microbiome_course_data), a genome-scale metabolic model of an organism or community that the file does not name: 5 reactions and 6 genes.
The model file names no subsystems; reactions are grouped by the subsystem or pathway that their identifiers have in BiGG, VMH, KEGG or MetaCyc, so a group may be only a fragment of its pathway.

- L-Malate + NAD+ => CO2 + NADH + Pyruvate in the cytosol. Malic enzyme (NAD) (EC 1.1.1.38, 1.1.1.39), encoded by k141_44_15.
- L-Malate + NADP+ => CO2 + NADPH + Pyruvate in the cytosol. Malic enzyme (NADP) (EC 1.1.1.40), encoded by k141_44_15.
- H2O + Diphosphate => H+ + 2 Phosphate in the cytosol. Inorganic diphosphatase (EC 3.6.1.1), encoded by k141_132_58 or k141_144_6 or k141_151_87 or k141_82_16.
- H2O + Inorganic triphosphate => H+ + Phosphate + Diphosphate in the cytosol. Inorganic triphosphatase (EC 3.6.1.25), encoded by k141_144_6 or k141_151_87.
- ATP + Oxaloacetate => ADP + CO2 + Phosphoenolpyruvate in the cytosol. Phosphoenolpyruvate carboxykinase (EC 4.1.1.49), encoded by k141_93_76.

Subsystem: Anaplerotic Reactions